Nostoc-punctiforme (paromita98/RECONSTRUCTION-OF-GENOME-SCALE-METABOLIC-MODEL): NADH to fumarate electron transfer
Organism: Nostoc punctiforme
6 reactions and 1 gene.

- Fumarate + Menaquinol 8 => Succinate + Menaquinone 8 in the cytosol. fumarate reductase (EC 1.3.5.1), encoded by NC_010628_1_3432224_3430503.
- Succinate + Ubiquinone-8 => Fumarate + Ubiquinol-8 in the cytosol. fumarate reductase complex (i.e. FRD, involved in anaerobic respiration, repressed in aerobic respiration) (EC 1.3.5.1), encoded by NC_010628_1_3432224_3430503.
- Fumarate + 2-Demethylmenaquinol 8 => Succinate + 2-Demethylmenaquinone 8 in the cytosol. fumarate reductase (EC 1.3.5.1), encoded by NC_010628_1_3432224_3430503.
- Succinate + Ubiquinone-6 => Fumarate + Ubiquinol-6 in the cytosol. Succinic dehydrogenase (EC 1.3.5.1), encoded by NC_010628_1_3432224_3430503.
- Fumarate [cytosol] + mql7 [extracellular space] <=> Succinate [cytosol] + Menaquinone 7 [extracellular space]. succinate dehydrogenase (menaquinol 7:0 proton) (EC 1.3.5.1), encoded by NC_010628_1_3432224_3430503.
- Fumarate [cytosol] + methymenaquinol 7 [extracellular space] => Succinate [cytosol] + methylmenaquinone 7 [extracellular space]. succinate dehydrogenase (methylmenaquinol 7: 0proton) (EC 1.3.5.1), encoded by NC_010628_1_3432224_3430503.